Teichoic acid biosynthesis - Klebsiella variicola DX120E
KEGG pathway kvd00552
Organism: Klebsiella variicola DX120E (Prokaryotes > Bacteria > Enterobacteria > Klebsiella)
Projected from a reference pathway through KEGG orthologs, so not all of it need apply to this organism.
Class: Metabolism > Glycan biosynthesis and metabolism

## Reactions
di-trans,poly-cis-Undecaprenyl diphosphate => di-trans,poly-cis-Undecaprenyl phosphate. di-trans,poly-cis-Undecaprenyl diphosphate + H2O <=> di-trans,poly-cis-Undecaprenyl phosphate + Orthophosphate (R05627, EC 3.6.1.27). Catalysed by undecaprenyl-diphosphatase: KR75_04840; undecaprenyl-diphosphatase: KR75_02550, KR75_16330.
UDP-N-acetyl-D-glucosamine + di-trans,poly-cis-Undecaprenyl phosphate => N-Acetyl-alpha-D-glucosaminyl-diphospho-ditrans,octacis-undecaprenol. UDP-N-acetyl-D-glucosamine + di-trans,poly-cis-Undecaprenyl phosphate <=> N-Acetyl-alpha-D-glucosaminyl-diphospho-ditrans,octacis-undecaprenol + UMP (R12859, EC 2.7.8.33). Catalysed by UDP-GlcNAc:undecaprenyl-phosphate/decaprenyl-phosphate GlcNAc-1-phosphate transferase: KR75_08950.
